140.36 (emmamglass/PATHGENN): Steroid biosynthesis
Organism: Borrelia hermsii
4 reactions and 1 gene.
The model file names no subsystems; reactions are grouped by the subsystem or pathway that their identifiers have in BiGG, VMH, KEGG or MetaCyc, so a group may be only a fragment of its pathway.
Gene identifiers with a prefix, such as hhy:Halhy_6584, appear to be sequence matches in KEGG and can belong to other species.

- Episterol + NADP <-> 5-Dehydroepisterol + NADPH + H+ in the cytosol. 5alpha-cholest-7-en-3beta-ol, NAD(P)H:oxygen 5-oxidoreductase (EC 1.14.21.6), encoded by hhy:Halhy_6584.
- Episterol <-> 2 H+ + 5-Dehydroepisterol in the cytosol. R07491 (EC 1.14.21.6, 1.3.3.-), encoded by hhy:Halhy_6584.
- delta7-Avenasterol <-> 5-Dehydroavenasterol + 2 H+ in the cytosol. rxn07317 (EC 1.14.21.6), encoded by hhy:Halhy_6584.
- Lathosterol + NADPH + O2 + H+ -> Provitamin D3 + 2 H2O + NADP in the cytosol. Delta7-Sterol-C5(6)-Desaturase (EC 1.14.21.6), encoded by hhy:Halhy_6584.